Path2Models BMID000000141584: Benzoxazinoid biosynthesis
Organism: Bacillus thuringiensis subsp. finitimus (strain YBT-020)
1 reaction and 1 gene.
The model assigns no subsystems; reactions are grouped by the KEGG pathway of their KEGG reaction, so a group may be only a fragment of its pathway. Arrows are two-way because the pipeline did not curate directions.

1. (1S,2R)-1-C-(indol-3-yl)glycerol 3-phosphate D-glyceraldehyde-3-phosphate-lyase, EC 4.1.2.8, 4.2.1.20
   indole + D-glyceraldehyde 3-phosphate <-> (1S,2R)-1-C-(indol-3-yl)glycerol 3-phosphate(2-)  (intracellular)
   Genes: YBT020_06870